One subsystem of Path2Models BMID000000141980, a genome-scale metabolic model of Prevotella ruminicola (strain ATCC 19189 / JCM 8958 / 23): 73 reactions and 61 genes.
The model assigns no subsystems; reactions are grouped by the KEGG pathway of their KEGG reaction, so a group may be only a fragment of its pathway. Arrows are two-way because the pipeline did not curate directions.

1. ATP:UMP phosphotransferase, EC 2.7.4.14, 2.7.4.22, 2.7.4.25, 2.7.4.4
   UDP + ADP ⇌ ATP + UMP(2-)  (intracellular)
   Genes: pyrH or cmk or MetaCyc_GHX6_1829_MONOMER or MetaCyc_GHX6_1766_MONOMER

2. UMP:diphosphate phospho-alpha-D-ribosyltransferase, EC 2.4.2.9
   uracil + 5-phosphoribosyl diphosphate ⇌ diphosphate(3-) + UMP(2-)  (intracellular)
   Genes: upp or MetaCyc_GHX6_2198_MONOMER

3. Orotidine-5'-phosphate:diphosphate phospho-alpha-D-ribosyl-transferase, EC 2.4.2.10
   orotate + 5-phosphoribosyl diphosphate ⇌ diphosphate(3-) + orotidine 5'-phosphate(3-)  (intracellular)
   Genes: pyrE or MetaCyc_GHX6_2323_MONOMER

4. orotidine-5'-phosphate carboxy-lyase (UMP-forming), EC 4.1.1.23
   H(+) + orotidine 5'-phosphate(3-) ⇌ CO(2) + UMP(2-)  (intracellular)
   Genes: pyrF or MetaCyc_GHX6_687_MONOMER

5. ATP:uridine 5'-phosphotransferase, EC 2.7.1.48
   H(+) + ADP + UMP(2-) ⇌ uridine + ATP  (intracellular)
   Genes: udk or PRU_RS12775 or PRU_RS13365 or MetaCyc_GHX6_2412_MONOMER or MetaCyc_GHX6_2528_MONOMER or MetaCyc_GHX6_1295_MONOMER

6. UTP:uridine 5'-phosphotransferase, EC 2.7.1.48
   2 H(+) + UDP + UMP(2-) ⇌ UTP (3-) + uridine  (intracellular)
   Genes: udk or PRU_RS12775 or PRU_RS13365

7. GTP:uridine 5'-phosphotransferase, EC 2.7.1.48
   H(+) + uridine + GTP ⇌ H(+) + GDP(2-) + UMP(2-)  (intracellular)
   Genes: udk or PRU_RS12775 or PRU_RS13365 or MetaCyc_GHX6_2412_MONOMER or MetaCyc_GHX6_2528_MONOMER or MetaCyc_GHX6_1295_MONOMER

8. GTP:cytidine 5'-phosphotransferase, EC 2.7.1.-, 2.7.1.48
   H(+) + cytidine + GTP ⇌ H(+) + GDP(2-) + CMP  (intracellular)
   Genes: udk or PRU_RS12775 or PRU_RS13365

9. ITP:uridine 5'-phosphotransferase, EC 2.7.1.48
   2 H(+) + UMP(2-) + IDP ⇌ uridine + ITP(3-)  (intracellular)
   Genes: udk or PRU_RS12775 or PRU_RS13365

10. ITP:cytidine 5'-phosphotransferase, EC 2.7.1.48
   2 H(+) + CMP + IDP ⇌ cytidine + ITP(3-)  (intracellular)
   Genes: udk or PRU_RS12775 or PRU_RS13365

11. ATP:cytidine 5'-phosphotransferase, EC 2.7.1.-, 2.7.1.48, 2.7.1.76
   H(+) + CMP + ADP ⇌ ATP + cytidine  (intracellular)
   Genes: udk or PRU_RS12775 or PRU_RS13365

12. UTP:cytidine 5'-phosphotransferase, EC 2.7.1.48
   2 H(+) + UDP + CMP ⇌ UTP (3-) + cytidine  (intracellular)
   Genes: udk or PRU_RS12775 or PRU_RS13365

13. dATP:cytidine 5'-phosphotransferase, EC 2.7.1.48
   H(+) + CMP + dADP ⇌ dATP + cytidine  (intracellular)
   Genes: udk or PRU_RS12775 or PRU_RS13365

14. dGTP:cytidine 5'-phosphotransferase, EC 2.7.1.48
   2 H(+) + CMP + dGDP ⇌ cytidine + dGTP(3-)  (intracellular)
   Genes: udk or PRU_RS12775 or PRU_RS13365

15. dTTP:cytidine 5'-phosphotransferase, EC 2.7.1.48
   2 H(+) + dTDP + CMP ⇌ cytidine + dTTP(3-)  (intracellular)
   Genes: udk or PRU_RS12775 or PRU_RS13365

16. dCTP:cytidine 5'-phosphotransferase, EC 2.7.1.48
   2 H(+) + CMP + dCDP ⇌ cytidine + dCTP(3-)  (intracellular)
   Genes: udk or PRU_RS12775 or PRU_RS13365

17. dUTP:cytidine 5'-phosphotransferase, EC 2.7.1.48
   2 H(+) + CMP + dUDP ⇌ cytidine + dUTP(3-)  (intracellular)
   Genes: udk or PRU_RS12775 or PRU_RS13365

18. Cytidine-5'-monophosphate phosphohydrolase, EC 3.1.3.1, 3.1.3.2, 3.1.3.5
   H2O + CMP ⇌ cytidine + phosphate  (intracellular)
   Genes: surE

19. Cytidine aminohydrolase, EC 3.5.4.5
   H(+) + H2O + cytidine ⇌ NH4(+) + uridine  (intracellular)
   Genes: PRU_RS05085 or MetaCyc_GHX6_948_MONOMER

20. UTP:ammonia ligase (ADP-forming), EC 6.3.4.2
   2 H(+) + CTP(3-) + ADP + phosphate ⇌ UTP (3-) + NH4(+) + ATP  (intracellular)
   Genes: PRU_RS10190

21. dCMP aminohydrolase, EC 3.5.4.12, 3.5.4.14
   H(+) + H2O + dCMP(2-) ⇌ NH4(+) + dUMP  (intracellular)
   Genes: PRU_RS00970

22. dUTP nucleotidohydrolase, EC 3.6.1.19, 3.6.1.23
   H2O + dUTP(3-) ⇌ H(+) + diphosphate(3-) + dUMP  (intracellular)
   Genes: dut or mazG or PRU_2528 or MetaCyc_GHX6_2833_MONOMER

23. ATP:deoxyuridine 5'-phosphotransferase, EC 2.7.1.21, 2.7.1.76
   H(+) + dUMP + ADP ⇌ ATP + 2'-deoxyuridine  (intracellular)
   Genes: PRU_RS09675 or MetaCyc_GHX6_1805_MONOMER

24. Deoxycytidine aminohydrolase, EC 3.5.4.14, 3.5.4.5
   H(+) + H2O + 2'-deoxycytidine ⇌ NH4(+) + 2'-deoxyuridine  (intracellular)
   Genes: PRU_RS05085

25. deoxyuridine:orthophosphate 2-deoxy-D-ribosyltransferase, EC 2.4.2.1, 2.4.2.2, 2.4.2.23, 2.4.2.4
   2'-deoxyuridine + phosphate ⇌ uracil + 2-deoxy-alpha-D-ribose 1-phosphate(2-)  (intracellular)
   Genes: PRU_RS01550

26. thymidine:phosphate deoxy-alpha-D-ribosyltransferase, EC 2.4.2.2, 2.4.2.4
   thymidine + phosphate ⇌ thymine + 2-deoxy-alpha-D-ribose 1-phosphate(2-)  (intracellular)

27. Uridine:phosphate alpha-D-ribosyltransferase, EC 2.4.2.2, 2.4.2.3
   uridine + phosphate ⇌ uracil + alpha-D-ribose 1-phosphate(2-)  (intracellular)
   Genes: PRU_RS03545 or MetaCyc_GHX6_673_MONOMER

28. Cytosine aminohydrolase, EC 3.5.4.1
   H(+) + H2O + cytosine ⇌ NH4(+) + uracil  (intracellular)

29. dCTP aminohydrolase, EC 3.5.4.13, 3.5.4.14
   H(+) + H2O + dCTP(3-) ⇌ NH4(+) + dUTP(3-)  (intracellular)
   Genes: MetaCyc_GHX6_2833_MONOMER

30. dUTP:uridine 5'-phosphotransferase, EC 2.7.1.48
   2 H(+) + dUDP + UMP(2-) ⇌ uridine + dUTP(3-)  (intracellular)
   Genes: udk or PRU_RS12775 or PRU_RS13365

31. 2'-Deoxyuridine 5'-triphosphate:oxydized-thioredoxin 2'-oxidoreductase, EC 1.17.4.2
   thioredoxin disulfide + H2O + dUTP(3-) ⇌ UTP (3-) + thioredoxin  (intracellular)
   Genes: nrdD or PRU_RS14635

32. NADPH:oxidized-thioredoxin oxidoreductase, EC 1.6.4.5, 1.8.1.9
   H(+) + thioredoxin disulfide + NADPH ⇌ thioredoxin + NADP(+)  (intracellular)
   Genes: trxB or MetaCyc_GHX6_1300_MONOMER

33. 2'-Deoxyuridine 5'-triphosphate:oxydized-thioredoxin 2'-oxidoreductase, EC 1.17.4.2
   thioredoxin + CTP(3-) ⇌ thioredoxin disulfide + H2O + dCTP(3-)  (intracellular)
   Genes: nrdD or PRU_RS14635

34. dCTP:uridine 5'-phosphotransferase, EC 2.7.1.48
   2 H(+) + dCDP + UMP(2-) ⇌ uridine + dCTP(3-)  (intracellular)
   Genes: udk or PRU_RS12775 or PRU_RS13365

35. Deoxycytidine triphosphate:DNA deoxynucleotidyltransferase (DNA-directed), EC 2.7.7.7
   diphosphate(3-) + DNA ⇌ dCTP(3-) + DNA  (intracellular)
   Genes: holA or PRU_RS04270 or dnaN or PRU_RS06190 or PRU_RS08380 or PRU_RS08795 or dnaE or polA or PRU_RS14425

36. ATP:dCDP phosphotransferase, EC 2.7.4.6
   H(+) + ATP + dCDP ⇌ dCTP(3-) + ADP  (intracellular)

37. deoxythymidine triphosphate:DNA deoxynucleotidyltransferase (DNA-directed), EC 2.7.7.7
   diphosphate(3-) + DNA ⇌ dTTP(3-) + DNA  (intracellular)
   Genes: holA or PRU_RS04270 or dnaN or PRU_RS06190 or PRU_RS08380 or PRU_RS08795 or dnaE or polA or PRU_RS14425

38. dTTP:uridine 5'-phosphotransferase, EC 2.7.1.48
   2 H(+) + dTDP + UMP(2-) ⇌ uridine + dTTP(3-)  (intracellular)
   Genes: udk or PRU_RS12775 or PRU_RS13365

39. ATP:dTDP phosphotransferase, EC 2.7.4.6
   H(+) + dTDP + ATP ⇌ dTTP(3-) + ADP  (intracellular)

40. dATP:uridine 5'-phosphotransferase, EC 2.7.1.48
   H(+) + dADP + UMP(2-) ⇌ dATP + uridine  (intracellular)
   Genes: udk or PRU_RS12775 or PRU_RS13365

41. dGTP:uridine 5'-phosphotransferase, EC 2.7.1.48
   2 H(+) + dGDP + UMP(2-) ⇌ uridine + dGTP(3-)  (intracellular)
   Genes: udk or PRU_RS12775 or PRU_RS13365

42. Uridine 5'-monophosphate phosphohydrolase, EC 3.1.3.1, 3.1.3.2, 3.1.3.25, 3.1.3.31, 3.1.3.5, 3.1.4.16
   H2O + UMP(2-) ⇌ uridine + phosphate  (intracellular)
   Genes: surE

43. 2'-Deoxycytidine diphosphate:oxidized-thioredoxin 2'-oxidoreductase, EC 1.17.4.1
   thioredoxin + CDP ⇌ thioredoxin disulfide + H2O + dCDP  (intracellular)

44. ATP:dCMP phosphotransferase, EC 2.7.4.14, 2.7.4.25, 2.7.4.-
   dCDP + ADP ⇌ dCMP(2-) + ATP  (intracellular)
   Genes: cmk or MetaCyc_GHX6_1766_MONOMER

45. 2'-Deoxycytidine 5'-monophosphate phosphohydrolase, EC 3.1.3.-, 3.1.3.5
   H2O + dCMP(2-) ⇌ 2'-deoxycytidine + phosphate  (intracellular)
   Genes: surE

46. dCDP nucleotidohydrolase, EC 3.6.1.12, 3.6.1.15, 3.6.1.19, 3.6.1.6, 3.6.1.9
   H2O + dCDP ⇌ H(+) + dCMP(2-) + phosphate  (intracellular)
   Genes: cmk

47. 2'-Deoxyuridine 5'-diphosphate:oxidized-thioredoxin 2'-oxidoreductase, EC 1.17.4.1
   thioredoxin + UDP ⇌ thioredoxin disulfide + H2O + dUDP  (intracellular)

48. ATP:dUDP phosphotransferase, EC 2.7.4.6
   H(+) + ATP + dUDP ⇌ dUTP(3-) + ADP  (intracellular)

49. UTP:RNA uridylyltransferase, EC 2.7.7.48, 2.7.7.52, 2.7.7.6
   diphosphate(3-) + A 3'-phosphopolynucleotide ⇌ UTP (3-) + A 3'-phosphopolynucleotide  (intracellular)
   Genes: PRU_RS10775 or rpoC or rpoB

50. polyribonucleotide:phosphate uridylyltransferase, EC 2.7.7.8
   UDP + A 3'-phosphopolynucleotide ⇌ A 3'-phosphopolynucleotide + phosphate  (intracellular)
   Genes: pnp

51. CTP:RNA cytidylyltransferase (DNA-directed), EC 2.7.7.48, 2.7.7.6
   A 3'-phosphopolynucleotide + CTP(3-) ⇌ diphosphate(3-) + A 3'-phosphopolynucleotide  (intracellular)
   Genes: PRU_RS10775 or rpoC or rpoB

52. polyribonucleotide:phosphate cytidylyltransferase, EC 2.7.7.8
   CDP + A 3'-phosphopolynucleotide ⇌ A 3'-phosphopolynucleotide + phosphate  (intracellular)
   Genes: pnp

53. Uridine triphosphate pyrophosphohydrolase, EC 3.1.3.31, 3.1.4.1, 3.6.1.19, 3.6.1.23, 3.6.1.8, 3.6.1.9
   H(+) + diphosphate(3-) + UMP(2-) ⇌ UTP (3-) + H2O  (intracellular)
   Genes: mazG or PRU_2528

54. UTP:L-glutamine amido-ligase (ADP-forming), EC 6.3.4.2
   2 H(+) + CTP(3-) + ADP + L-glutamate + phosphate ⇌ UTP (3-) + H2O + ATP + L-glutamine zwitterion  (intracellular)
   Genes: PRU_RS10190 or MetaCyc_GHX6_1904_MONOMER

55. hydrogen-carbonate:L-glutamine amido-ligase (ADP-forming, carbamate-phosphorylating), EC 6.3.5.5
   H2O + 2 ATP + L-glutamine zwitterion + bicarbonate ⇌ 2 H(+) + carbamoyl phosphate(2-) + 2 ADP + L-glutamate + phosphate  (intracellular)
   Genes: carB or carB or MetaCyc_GHX6_994_MONOMER or MetaCyc_GHX6_864_MONOMER

56. carbamoyl-phosphate:L-aspartate carbamoyltransferase, EC 2.1.3.2
   H(+) + N-carbamoyl-L-aspartate(2-) + phosphate ⇌ carbamoyl phosphate(2-) + L-aspartate(1-)  (intracellular)
   Genes: PRU_RS03215 or pyrB or MetaCyc_GHX6_616_MONOMER or MetaCyc_GHX6_617_MONOMER

57. ATP:UDP phosphotransferase, EC 2.7.4.6
   H(+) + UDP + ATP ⇌ UTP (3-) + ADP  (intracellular)

58. UTP phosphohydrolase, EC 3.1.3.31, 3.1.3.8, 3.6.1.15, 3.6.1.28, 3.6.1.3, 3.6.1.39, 3.6.1.5, 3.6.1.6, 3.6.1.9, 3.6.3.44, 3.6.4.1, 3.6.4.12, 3.6.4.13, 3.6.4.2, 3.6.4.8, 3.6.4.9
   H(+) + H(+) + UDP + phosphate ⇌ UTP (3-) + H2O  (intracellular)

59. 5,10-Methylenetetrahydrofolate:dUMP C-methyltransferase, EC 2.1.1.45
   (6R)-5,10-methylenetetrahydrofolate + dUMP ⇌ dTMP + dihydrofolate(2-)  (intracellular)
   Genes: PRU_RS06630 or MetaCyc_GHX6_1232_MONOMER

60. Thymidylate 5'-phosphohydrolase, EC 3.1.3.35, 3.1.3.5
   H2O + dTMP ⇌ thymidine + phosphate  (intracellular)
   Genes: surE

61. ATP:thymidine 5'-phosphotransferase, EC 2.7.1.21
   H(+) + dTMP + ADP ⇌ ATP + thymidine  (intracellular)
   Genes: PRU_RS09675 or MetaCyc_GHX6_1805_MONOMER

62. ATP:dTMP phosphotransferase, EC 2.7.4.12, 2.7.4.9
   dTDP + ADP ⇌ dTMP + ATP  (intracellular)

63. UDP phosphohydrolase, EC 3.1.3.31, 3.6.1.15, 3.6.1.22, 3.6.1.42, 3.6.1.5, 3.6.1.6, 3.6.1.9, 3.6.4.9
   UDP + H2O ⇌ H(+) + UMP(2-) + phosphate  (intracellular)

64. (S)-dihydroorotate:fumarate oxidoreductase, EC 1.3.98.1
   orotate + succinate(2-) ⇌ (S)-dihydroorotate + fumarate(2-)  (intracellular)
   Genes: PRU_RS02760

65. (S)-dihydroorotate amidohydrolase, EC 3.5.2.3
   H2O + (S)-dihydroorotate ⇌ H(+) + N-carbamoyl-L-aspartate(2-)  (intracellular)
   Genes: PRU_RS08360 or MetaCyc_GHX6_1559_MONOMER

66. (S)-dihydroorotate:quinone oxidoreductase, EC 1.3.5.2
   orotate + a quinol ⇌ a quinone + (S)-dihydroorotate  (intracellular)
   Genes: PRU_RS02760

67. (S)-dihydroorotate:NAD+ oxidoreductase, EC 1.3.1.14, 1.3.3.2, 1.3.99.11
   H(+) + NADH(2-) + orotate ⇌ (S)-dihydroorotate + NAD(+)  (intracellular)
   Genes: PRU_RS02760

68. 2',3'-Cyclic UMP 3'-nucleotidohydrolase, EC 3.1.4.16
   H2O + 2',3'-cyclic UMP ⇌ H(+) + 3'-UMP  (intracellular)
   Genes: PRU_RS06790

69. 2',3'-Cyclic CMP 3'-nucleotidohydrolase, EC 3.1.4.16
   H2O + 2',3'-cyclic CMP ⇌ H(+) + 3'-CMP  (intracellular)
   Genes: PRU_RS06790

70. ATP:CMP phosphotransferase, EC 2.7.4.14, 2.7.4.25, 2.7.4.3
   CDP + ADP ⇌ ATP + CMP  (intracellular)
   Genes: cmk or MetaCyc_GHX6_1766_MONOMER

71. ATP:CDP phosphotransferase, EC 2.7.4.3, 2.7.4.6
   H(+) + CDP + ATP ⇌ CTP(3-) + ADP  (intracellular)

72. CTP phosphohydrolase, EC 3.1.3.2, 3.1.3.8, 3.1.4.16, 3.1.4.37, 3.6.1.15, 3.6.1.28, 3.6.1.3, 3.6.1.5, 3.6.1.6, 3.6.1.9, 3.6.3.44, 3.6.4.1, 3.6.4.12, 3.6.4.13, 3.6.4.2, 3.6.4.8, 3.6.4.9
   H2O + CTP(3-) ⇌ H(+) + CDP + phosphate  (intracellular)

73. CDP phosphohydrolase, EC 3.1.3.2, 3.1.3.31, 3.1.4.16, 3.1.4.37, 3.6.1.15, 3.6.1.5, 3.6.1.6, 3.6.1.9, 3.6.4.9
   H2O + CDP ⇌ H(+) + CMP + phosphate  (intracellular)

Subsystem: Pyrimidine metabolism